Recon2.2_FBC_gene_names_fixed (PhysiCelldFBA/dfba_sbml_models): Keratan sulfate biosynthesis
Organism: an organism or community that the file does not name
59 reactions and 21 genes.
The model file names no subsystems; reactions are grouped by the subsystem or pathway that their identifiers have in BiGG, VMH, KEGG or MetaCyc, so a group may be only a fragment of its pathway.

- Core 4 + 2 UDP-D-galactose(2-) -> 2 H+ + keratan sulfate II (core 4-linked) biosynthesis, precursor 1 + 2 UDP(3-) in the Golgi apparatus. beta-N-acetylglucosaminylglycopeptide beta-1,4-galactosyltransferase, Golgi, encoded by HGNC_924 or HGNC_925 or HGNC_926 or HGNC_928.
- CMP-N-acetyl-beta-neuraminate(2-) + keratan sulfate II (core 4-linked) biosynthesis, precursor 1 -> CMP(2-) + H+ + keratan sulfate II (core 4-linked) boisynthesis, precursor 2 in the Golgi apparatus. beta-galactoside alpha-2,3-sialyltransferase, encoded by HGNC_10862 or HGNC_10863 or HGNC_10864.
- keratan sulfate II (core 4-linked) boisynthesis, precursor 2 + UDP-N-acetyl-alpha-D-glucosamine(2-) -> H+ + keratan sulfate II (core 4-linked) biosynthesis, precursor 3 + UDP(3-) in the Golgi apparatus. N-acetyllactosaminide beta-1,3-N-acetylglucosaminyltransferase, Golgi apparatus, encoded by HGNC_15683 or HGNC_15629 or HGNC_15685 or HGNC_21727 or HGNC_24139 or HGNC_18811 or HGNC_24139 or HGNC_15629 or HGNC_13528.
- keratan sulfate II (core 4-linked) biosynthesis, precursor 3 + UDP-D-galactose(2-) -> H+ + keratan sulfate II (core 4-linked) biosynthesis, precursor 4 + UDP(3-) in the Golgi apparatus. beta-N-acetylglucosaminylglycopeptide beta-1,4-galactosyltransferase, Golgi, encoded by HGNC_924 or HGNC_925 or HGNC_926 or HGNC_928.
- keratan sulfate II (core 4-linked) biosynthesis, precursor 4 + UDP-N-acetyl-alpha-D-glucosamine(2-) -> H+ + keratan sulfate II (core 4-linked) biosynthesis, precursor 5 + UDP(3-) in the Golgi apparatus. N-acetyllactosaminide beta-1,3-N-acetylglucosaminyltransferase, Golgi apparatus, encoded by HGNC_15629 or HGNC_15685 or HGNC_15629 or HGNC_24139 or HGNC_18811 or HGNC_24139 or HGNC_21727 or HGNC_15683 or HGNC_13528.
- keratan sulfate II (core 4-linked) biosynthesis, precursor 5 + 3'-phosphonato-5'-adenylyl sulfate(4-) -> H+ + keratan sulfate II (core 4-linked) biosynthesis, precursor 6 + adenosine 3',5'-bismonophosphate(4-) in the Golgi apparatus. galactose/N-acetylglucosamine 6-O-sulfotransferase, Golgi apparatus, encoded by HGNC_1970 or HGNC_1972 or HGNC_1973 or HGNC_6938.
- keratan sulfate II (core 4-linked) biosynthesis, precursor 6 + UDP-D-galactose(2-) -> H+ + keratan sulfate II (core 4-linked) biosynthesis, precursor 7 + UDP(3-) in the Golgi apparatus. beta-N-acetylglucosaminylglycopeptide beta-1,4-galactosyltransferase, Golgi, encoded by HGNC_924 or HGNC_925 or HGNC_926 or HGNC_928.
- keratan sulfate II (core 4-linked) biosynthesis, precursor 7 + UDP-N-acetyl-alpha-D-glucosamine(2-) -> H+ + keratan sulfate II (core 4-linked) biosynthesis, precursor 8 + UDP(3-) in the Golgi apparatus. N-acetyllactosaminide beta-1,3-N-acetylglucosaminyltransferase, Golgi apparatus, encoded by HGNC_15629 or HGNC_15685 or HGNC_15629 or HGNC_24139 or HGNC_18811 or HGNC_24139 or HGNC_21727 or HGNC_15683 or HGNC_13528.
- keratan sulfate II (core 4-linked) biosynthesis, precursor 8 + 3'-phosphonato-5'-adenylyl sulfate(4-) -> H+ + keratan sulfate II (core 4-linked) biosynthesis, precursor 9 + adenosine 3',5'-bismonophosphate(4-) in the Golgi apparatus. galactose/N-acetylglucosamine 6-O-sulfotransferase, Golgi apparatus, encoded by HGNC_1970 or HGNC_1972 or HGNC_1973 or HGNC_6938.
- keratan sulfate II (core 4-linked) biosynthesis, precursor 9 + UDP-D-galactose(2-) -> H+ + keratan sulfate II (core 4-linked) biosynthesis, precursor 10 + UDP(3-) in the Golgi apparatus. beta-N-acetylglucosaminylglycopeptide beta-1,4-galactosyltransferase, Golgi, encoded by HGNC_924 or HGNC_925 or HGNC_926 or HGNC_928.
- keratan sulfate II (core 4-linked) biosynthesis, precursor 10 + 3'-phosphonato-5'-adenylyl sulfate(4-) -> H+ + keratan sulfate II (core 4-linked) + adenosine 3',5'-bismonophosphate(4-) in the Golgi apparatus. galactose/N-acetylglucosamine 6-O-sulfotransferase, Golgi apparatus, encoded by HGNC_1969 or HGNC_1971.
- CMP-N-acetyl-beta-neuraminate(2-) + Core 2 -> CMP(2-) + H+ + keratan sulfate II (core 2-linked) biosynthesis, precursor 1 in the Golgi apparatus. beta-galactoside alpha-2,3-sialyltransferase (core 2), encoded by HGNC_10862 or HGNC_10863 or HGNC_10864.
- keratan sulfate II (core 2-linked) biosynthesis, precursor 1 + UDP-D-galactose(2-) -> H+ + keratan sulfate II (core 2-linked) biosynthesis, precursor 2 + UDP(3-) in the Golgi apparatus. beta-N-acetylglucosaminylglycopeptide beta-1,4-galactosyltransferase, Golgi, encoded by HGNC_924 or HGNC_925 or HGNC_926 or HGNC_928.
- keratan sulfate II (core 2-linked) biosynthesis, precursor 2 + UDP-N-acetyl-alpha-D-glucosamine(2-) -> H+ + keratan sulfate II (core 2-linked) biosynthesis, precursor 3 + UDP(3-) in the Golgi apparatus. N-acetyllactosaminide beta-1,3-N-acetylglucosaminyltransferase, Golgi apparatus, encoded by HGNC_15685 or HGNC_15629 or HGNC_18811 or HGNC_24139 or HGNC_24139 or HGNC_21727 or HGNC_13528 or HGNC_15629 or HGNC_15683.
- keratan sulfate II (core 2-linked) biosynthesis, precursor 3 + UDP-D-galactose(2-) -> H+ + keratan sulfate II (core 2-linked) biosynthesis, precursor 4 + UDP(3-) in the Golgi apparatus. beta-N-acetylglucosaminylglycopeptide beta-1,4-galactosyltransferase, Golgi, encoded by HGNC_924 or HGNC_925 or HGNC_926 or HGNC_928.
- keratan sulfate II (core 2-linked) biosynthesis, precursor 4 + UDP-N-acetyl-alpha-D-glucosamine(2-) -> H+ + keratan sulfate II (core 2-linked) biosynthesis, precursor 5 + UDP(3-) in the Golgi apparatus. N-acetyllactosaminide beta-1,3-N-acetylglucosaminyltransferase, Golgi apparatus, encoded by HGNC_15683 or HGNC_24139 or HGNC_15685 or HGNC_21727 or HGNC_24139 or HGNC_18811 or HGNC_13528 or HGNC_15629 or HGNC_15629.
- keratan sulfate II (core 2-linked) biosynthesis, precursor 5 + 3'-phosphonato-5'-adenylyl sulfate(4-) -> H+ + keratan sulfate II (core 2-linked) biosynthesis, precursor 6 + adenosine 3',5'-bismonophosphate(4-) in the Golgi apparatus. galactose/N-acetylglucosamine 6-O-sulfotransferase, Golgi apparatus, encoded by HGNC_1970 or HGNC_1972 or HGNC_1973 or HGNC_6938.
- keratan sulfate II (core 2-linked) biosynthesis, precursor 6 + UDP-D-galactose(2-) -> H+ + keratan sulfate II (core 2-linked) biosynthesis, precursor 7 + UDP(3-) in the Golgi apparatus. beta-N-acetylglucosaminylglycopeptide beta-1,4-galactosyltransferase, Golgi, encoded by HGNC_924 or HGNC_925 or HGNC_926 or HGNC_928.
- keratan sulfate II (core 2-linked) biosynthesis, precursor 7 + UDP-N-acetyl-alpha-D-glucosamine(2-) -> H+ + keratan sulfate II (core 2-linked) biosynthesis, precursor 8 + UDP(3-) in the Golgi apparatus. N-acetyllactosaminide beta-1,3-N-acetylglucosaminyltransferase, Golgi apparatus, encoded by HGNC_13528 or HGNC_15685 or HGNC_24139 or HGNC_15629 or HGNC_15683 or HGNC_24139 or HGNC_15629 or HGNC_18811 or HGNC_21727.
- keratan sulfate II (core 2-linked) biosynthesis, precursor 8 + 3'-phosphonato-5'-adenylyl sulfate(4-) -> H+ + keratan sulfate II (core 2-linked) biosynthesis, precursor 9 + adenosine 3',5'-bismonophosphate(4-) in the Golgi apparatus. galactose/N-acetylglucosamine 6-O-sulfotransferase, Golgi apparatus, encoded by HGNC_1970 or HGNC_1972 or HGNC_1973 or HGNC_6938.
- keratan sulfate II (core 2-linked) biosynthesis, precursor 9 + UDP-D-galactose(2-) -> H+ + keratan sulfate II (core 2-linked) biosynthesis, precursor 10 + UDP(3-) in the Golgi apparatus. beta-N-acetylglucosaminylglycopeptide beta-1,4-galactosyltransferase, Golgi, encoded by HGNC_924 or HGNC_925 or HGNC_926 or HGNC_928.
- keratan sulfate II (core 2-linked) biosynthesis, precursor 10 + 3'-phosphonato-5'-adenylyl sulfate(4-) -> H+ + keratan sulfate II (core 2-linked) + adenosine 3',5'-bismonophosphate(4-) in the Golgi apparatus. galactose/N-acetylglucosamine 6-O-sulfotransferase, Golgi apparatus, encoded by HGNC_1969 or HGNC_1971.
- CMP-N-acetyl-beta-neuraminate(2-) + {[galactosyl-(1,4)-N-Acetyl-glucosaminyl-(1,2)-mannosyl-(1,3)-],[N-acetyl-glucosaminyl-(1,2)-mannosyl-(1,6)-]mannosyl-(1,4)-N-acetyl-glucosaminyl-(1,4)-[fucosyl-(1,6)]-N-acetyl-glucosaminyl}asparagine -> CMP(2-) + H+ + keratan sulfate I biosynthesis, precursor 1 in the Golgi apparatus. beta-galactoside alpha-2,3-sialyltransferase (complex N-glycan), encoded by HGNC_10866.
- keratan sulfate I biosynthesis, precursor 1 + UDP-N-acetyl-alpha-D-glucosamine(2-) -> H+ + keratan sulfate I biosynthesis, precursor 2 + UDP(3-) in the Golgi apparatus. N-acetyllactosaminide beta-1,3-N-acetylglucosaminyltransferase, Golgi apparatus, encoded by HGNC_15685 or HGNC_15629 or HGNC_18811 or HGNC_13528 or HGNC_24139 or HGNC_21727 or HGNC_24139 or HGNC_15629 or HGNC_15683.
- keratan sulfate I biosynthesis, precursor 2 + UDP-D-galactose(2-) -> H+ + keratan sulfate I biosynthesis, precursor 3 + UDP(3-) in the Golgi apparatus. beta-N-acetylglucosaminylglycopeptide beta-1,4-galactosyltransferase, Golgi, encoded by HGNC_924 or HGNC_925 or HGNC_926 or HGNC_928.
- keratan sulfate I biosynthesis, precursor 3 + UDP-N-acetyl-alpha-D-glucosamine(2-) -> H+ + keratan sulfate I biosynthesis, precursor 4 + UDP(3-) in the Golgi apparatus. N-acetyllactosaminide beta-1,3-N-acetylglucosaminyltransferase, Golgi apparatus, encoded by HGNC_15683 or HGNC_24139 or HGNC_15685 or HGNC_21727 or HGNC_24139 or HGNC_18811 or HGNC_13528 or HGNC_15629 or HGNC_15629.
- keratan sulfate I biosynthesis, precursor 4 + 3'-phosphonato-5'-adenylyl sulfate(4-) -> H+ + keratan sulfate I biosynthesis, precursor 5 + adenosine 3',5'-bismonophosphate(4-) in the Golgi apparatus. galactose/N-acetylglucosamine 6-O-sulfotransferase, Golgi apparatus, encoded by HGNC_1970 or HGNC_1972 or HGNC_1973 or HGNC_6938.
- keratan sulfate I biosynthesis, precursor 5 + UDP-D-galactose(2-) -> H+ + keratan sulfate I biosynthesis, precursor 6 + UDP(3-) in the Golgi apparatus. beta-N-acetylglucosaminylglycopeptide beta-1,4-galactosyltransferase, Golgi, encoded by HGNC_924 or HGNC_925 or HGNC_926 or HGNC_928.
- keratan sulfate I biosynthesis, precursor 6 + UDP-N-acetyl-alpha-D-glucosamine(2-) -> H+ + keratan sulfate I biosynthesis, precursor 7 + UDP(3-) in the Golgi apparatus. N-acetyllactosaminide beta-1,3-N-acetylglucosaminyltransferase, Golgi apparatus, encoded by HGNC_15683 or HGNC_24139 or HGNC_15685 or HGNC_21727 or HGNC_24139 or HGNC_18811 or HGNC_13528 or HGNC_15629 or HGNC_15629.
- keratan sulfate I biosynthesis, precursor 7 + 3'-phosphonato-5'-adenylyl sulfate(4-) -> H+ + keratan sulfate I biosynthesis, precursor 8 + adenosine 3',5'-bismonophosphate(4-) in the Golgi apparatus. galactose/N-acetylglucosamine 6-O-sulfotransferase, Golgi apparatus, encoded by HGNC_1970 or HGNC_1972 or HGNC_1973 or HGNC_6938.
- keratan sulfate I biosynthesis, precursor 8 + UDP-D-galactose(2-) -> H+ + keratan sulfate I biosynthesis, precursor 9 + UDP(3-) in the Golgi apparatus. beta-N-acetylglucosaminylglycopeptide beta-1,4-galactosyltransferase, Golgi, encoded by HGNC_924 or HGNC_925 or HGNC_926 or HGNC_928.
- keratan sulfate I biosynthesis, precursor 9 + UDP-N-acetyl-alpha-D-glucosamine(2-) -> H+ + keratan sulfate I biosynthesis, precursor 10 + UDP(3-) in the Golgi apparatus. N-acetyllactosaminide beta-1,3-N-acetylglucosaminyltransferase, Golgi apparatus, encoded by HGNC_15683 or HGNC_24139 or HGNC_15685 or HGNC_21727 or HGNC_24139 or HGNC_18811 or HGNC_13528 or HGNC_15629 or HGNC_15629.
- keratan sulfate I biosynthesis, precursor 10 + 3'-phosphonato-5'-adenylyl sulfate(4-) -> H+ + keratan sulfate I biosynthesis, precursor 11 + adenosine 3',5'-bismonophosphate(4-) in the Golgi apparatus. galactose/N-acetylglucosamine 6-O-sulfotransferase, Golgi apparatus, encoded by HGNC_1970 or HGNC_1972 or HGNC_1973 or HGNC_6938.
- keratan sulfate I biosynthesis, precursor 11 + UDP-D-galactose(2-) -> H+ + keratan sulfate I biosynthesis, precursor 12 + UDP(3-) in the Golgi apparatus. beta-N-acetylglucosaminylglycopeptide beta-1,4-galactosyltransferase, Golgi, encoded by HGNC_924 or HGNC_925 or HGNC_926 or HGNC_928.
- keratan sulfate I biosynthesis, precursor 12 + UDP-N-acetyl-alpha-D-glucosamine(2-) -> H+ + keratan sulfate I biosynthesis, precursor 13 + UDP(3-) in the Golgi apparatus. N-acetyllactosaminide beta-1,3-N-acetylglucosaminyltransferase, Golgi apparatus, encoded by HGNC_15683 or HGNC_24139 or HGNC_15685 or HGNC_21727 or HGNC_24139 or HGNC_18811 or HGNC_13528 or HGNC_15629 or HGNC_15629.
- keratan sulfate I biosynthesis, precursor 13 + 3'-phosphonato-5'-adenylyl sulfate(4-) -> H+ + keratan sulfate I biosynthesis, precursor 14 + adenosine 3',5'-bismonophosphate(4-) in the Golgi apparatus. galactose/N-acetylglucosamine 6-O-sulfotransferase, Golgi apparatus, encoded by HGNC_1970 or HGNC_1972 or HGNC_1973 or HGNC_6938.
- keratan sulfate I biosynthesis, precursor 14 + UDP-D-galactose(2-) -> H+ + keratan sulfate I biosynthesis, precursor 15 + UDP(3-) in the Golgi apparatus. beta-N-acetylglucosaminylglycopeptide beta-1,4-galactosyltransferase, Golgi, encoded by HGNC_924 or HGNC_925 or HGNC_926 or HGNC_928.
- keratan sulfate I biosynthesis, precursor 15 + UDP-N-acetyl-alpha-D-glucosamine(2-) -> H+ + keratan sulfate I biosynthesis, precursor 16 + UDP(3-) in the Golgi apparatus. N-acetyllactosaminide beta-1,3-N-acetylglucosaminyltransferase, Golgi apparatus, encoded by HGNC_21727 or HGNC_15683 or HGNC_13528 or HGNC_24139 or HGNC_15629 or HGNC_24139 or HGNC_15629 or HGNC_15685 or HGNC_18811.
- keratan sulfate I biosynthesis, precursor 16 + 3'-phosphonato-5'-adenylyl sulfate(4-) -> H+ + keratan sulfate I biosynthesis, precursor 17 + adenosine 3',5'-bismonophosphate(4-) in the Golgi apparatus. galactose/N-acetylglucosamine 6-O-sulfotransferase, Golgi apparatus, encoded by HGNC_1970 or HGNC_1972 or HGNC_1973 or HGNC_6938.
- keratan sulfate I biosynthesis, precursor 17 + UDP-D-galactose(2-) -> H+ + keratan sulfate I biosynthesis, precursor 18 + UDP(3-) in the Golgi apparatus. beta-N-acetylglucosaminylglycopeptide beta-1,4-galactosyltransferase, Golgi, encoded by HGNC_924 or HGNC_925 or HGNC_926 or HGNC_928.
- keratan sulfate I biosynthesis, precursor 18 + UDP-N-acetyl-alpha-D-glucosamine(2-) -> H+ + keratan sulfate I biosynthesis, precursor 19 + UDP(3-) in the Golgi apparatus. N-acetyllactosaminide beta-1,3-N-acetylglucosaminyltransferase, Golgi apparatus, encoded by HGNC_15683 or HGNC_15629 or HGNC_15685 or HGNC_21727 or HGNC_24139 or HGNC_18811 or HGNC_24139 or HGNC_13528 or HGNC_15629.
- keratan sulfate I biosynthesis, precursor 19 + 3'-phosphonato-5'-adenylyl sulfate(4-) -> H+ + keratan sulfate I biosynthesis, precursor 20 + adenosine 3',5'-bismonophosphate(4-) in the Golgi apparatus. galactose/N-acetylglucosamine 6-O-sulfotransferase, Golgi apparatus, encoded by HGNC_1970 or HGNC_1972 or HGNC_1973 or HGNC_6938.
- keratan sulfate I biosynthesis, precursor 20 + UDP-D-galactose(2-) -> H+ + keratan sulfate I biosynthesis, precursor 21 + UDP(3-) in the Golgi apparatus. beta-N-acetylglucosaminylglycopeptide beta-1,4-galactosyltransferase, Golgi, encoded by HGNC_924 or HGNC_925 or HGNC_926 or HGNC_928.
- keratan sulfate I biosynthesis, precursor 21 + UDP-N-acetyl-alpha-D-glucosamine(2-) -> H+ + keratan sulfate I biosynthesis, precursor 22 + UDP(3-) in the Golgi apparatus. N-acetyllactosaminide beta-1,3-N-acetylglucosaminyltransferase, Golgi apparatus, encoded by HGNC_15683 or HGNC_24139 or HGNC_15685 or HGNC_21727 or HGNC_24139 or HGNC_18811 or HGNC_13528 or HGNC_15629 or HGNC_15629.
- keratan sulfate I biosynthesis, precursor 22 + 3'-phosphonato-5'-adenylyl sulfate(4-) -> H+ + keratan sulfate I biosynthesis, precursor 23 + adenosine 3',5'-bismonophosphate(4-) in the Golgi apparatus. galactose/N-acetylglucosamine 6-O-sulfotransferase, Golgi apparatus, encoded by HGNC_1970 or HGNC_1972 or HGNC_1973 or HGNC_6938.
- keratan sulfate I biosynthesis, precursor 23 + UDP-D-galactose(2-) -> H+ + keratan sulfate I biosynthesis, precursor 24 + UDP(3-) in the Golgi apparatus. beta-N-acetylglucosaminylglycopeptide beta-1,4-galactosyltransferase, Golgi, encoded by HGNC_924 or HGNC_925 or HGNC_926 or HGNC_928.
- keratan sulfate I biosynthesis, precursor 24 + UDP-N-acetyl-alpha-D-glucosamine(2-) -> H+ + keratan sulfate I biosynthesis, precursor 25 + UDP(3-) in the Golgi apparatus. N-acetyllactosaminide beta-1,3-N-acetylglucosaminyltransferase, Golgi apparatus, encoded by HGNC_15683 or HGNC_24139 or HGNC_15685 or HGNC_21727 or HGNC_24139 or HGNC_18811 or HGNC_13528 or HGNC_15629 or HGNC_15629.
- keratan sulfate I biosynthesis, precursor 25 + 3'-phosphonato-5'-adenylyl sulfate(4-) -> H+ + keratan sulfate I biosynthesis, precursor 26 + adenosine 3',5'-bismonophosphate(4-) in the Golgi apparatus. galactose/N-acetylglucosamine 6-O-sulfotransferase, Golgi apparatus, encoded by HGNC_1970 or HGNC_1972 or HGNC_1973 or HGNC_6938.
- keratan sulfate I biosynthesis, precursor 26 + UDP-D-galactose(2-) -> H+ + keratan sulfate I biosynthesis, precursor 27 + UDP(3-) in the Golgi apparatus. beta-N-acetylglucosaminylglycopeptide beta-1,4-galactosyltransferase, Golgi, encoded by HGNC_924 or HGNC_925 or HGNC_926 or HGNC_928.
- keratan sulfate I biosynthesis, precursor 27 + UDP-N-acetyl-alpha-D-glucosamine(2-) -> H+ + keratan sulfate I biosynthesis, precursor 28 + UDP(3-) in the Golgi apparatus. N-acetyllactosaminide beta-1,3-N-acetylglucosaminyltransferase, Golgi apparatus, encoded by HGNC_15683 or HGNC_24139 or HGNC_15685 or HGNC_21727 or HGNC_24139 or HGNC_18811 or HGNC_13528 or HGNC_15629 or HGNC_15629.
- keratan sulfate I biosynthesis, precursor 28 + 3'-phosphonato-5'-adenylyl sulfate(4-) -> H+ + keratan sulfate I biosynthesis, precursor 29 + adenosine 3',5'-bismonophosphate(4-) in the Golgi apparatus. galactose/N-acetylglucosamine 6-O-sulfotransferase, Golgi apparatus, encoded by HGNC_1970 or HGNC_1972 or HGNC_1973 or HGNC_6938.
- keratan sulfate I biosynthesis, precursor 29 + UDP-D-galactose(2-) -> H+ + keratan sulfate I biosynthesis, precursor 30 + UDP(3-) in the Golgi apparatus. beta-N-acetylglucosaminylglycopeptide beta-1,4-galactosyltransferase, Golgi, encoded by HGNC_924 or HGNC_925 or HGNC_926 or HGNC_928.
- keratan sulfate I biosynthesis, precursor 30 + UDP-N-acetyl-alpha-D-glucosamine(2-) -> H+ + keratan sulfate I biosynthesis, precursor 31 + UDP(3-) in the Golgi apparatus. N-acetyllactosaminide beta-1,3-N-acetylglucosaminyltransferase, Golgi apparatus, encoded by HGNC_15683 or HGNC_24139 or HGNC_15685 or HGNC_21727 or HGNC_24139 or HGNC_18811 or HGNC_13528 or HGNC_15629 or HGNC_15629.
- keratan sulfate I biosynthesis, precursor 31 + 3'-phosphonato-5'-adenylyl sulfate(4-) -> H+ + keratan sulfate I biosynthesis, precursor 32 + adenosine 3',5'-bismonophosphate(4-) in the Golgi apparatus. galactose/N-acetylglucosamine 6-O-sulfotransferase, Golgi apparatus, encoded by HGNC_1970 or HGNC_1972 or HGNC_1973 or HGNC_6938.
- keratan sulfate I biosynthesis, precursor 32 + UDP-D-galactose(2-) -> H+ + keratan sulfate I biosynthesis, precursor 33 + UDP(3-) in the Golgi apparatus. beta-N-acetylglucosaminylglycopeptide beta-1,4-galactosyltransferase, Golgi, encoded by HGNC_924 or HGNC_925 or HGNC_926 or HGNC_928.
- keratan sulfate I biosynthesis, precursor 33 + UDP-N-acetyl-alpha-D-glucosamine(2-) -> H+ + keratan sulfate I biosynthesis, precursor 34 + UDP(3-) in the Golgi apparatus. N-acetyllactosaminide beta-1,3-N-acetylglucosaminyltransferase, Golgi apparatus, encoded by HGNC_15683 or HGNC_24139 or HGNC_15685 or HGNC_21727 or HGNC_24139 or HGNC_18811 or HGNC_13528 or HGNC_15629 or HGNC_15629.
- keratan sulfate I biosynthesis, precursor 34 + 3'-phosphonato-5'-adenylyl sulfate(4-) -> H+ + keratan sulfate I biosynthesis, precursor 35 + adenosine 3',5'-bismonophosphate(4-) in the Golgi apparatus. galactose/N-acetylglucosamine 6-O-sulfotransferase, Golgi apparatus, encoded by HGNC_1970 or HGNC_1972 or HGNC_1973 or HGNC_6938.
- keratan sulfate I biosynthesis, precursor 35 + UDP-D-galactose(2-) -> H+ + keratan sulfate I biosynthesis, precursor 36 + UDP(3-) in the Golgi apparatus. beta-N-acetylglucosaminylglycopeptide beta-1,4-galactosyltransferase, Golgi, encoded by HGNC_924 or HGNC_925 or HGNC_926 or HGNC_928.
- keratan sulfate I biosynthesis, precursor 36 + 3'-phosphonato-5'-adenylyl sulfate(4-) -> H+ + keratan sulfate I + adenosine 3',5'-bismonophosphate(4-) in the Golgi apparatus. galactose/N-acetylglucosamine 6-O-sulfotransferase, Golgi apparatus, encoded by HGNC_1969 or HGNC_1971.

Genes: HGNC_15683, HGNC_15629, HGNC_15685, HGNC_21727, HGNC_24139, HGNC_18811, HGNC_13528, HGNC_924, HGNC_925, HGNC_926, HGNC_928, HGNC_10862, HGNC_10863, HGNC_10864, HGNC_10866, HGNC_1970, HGNC_1972, HGNC_1973, HGNC_6938, HGNC_1969, HGNC_1971